A KEGG organism pathway
Organism: Thermoanaerobacter italicus (Prokaryotes > Bacteria > Clostridia > Thermoanaerobacter) (part 3 of 5)
Genes are placed on KEGG's reference pathway by orthology. The organism may not use every step.

[Reaction sequence 41 (genes listed for only part of it)]
(1) L-Glutamyl-tRNA(Glu) <=> (S)-4-Amino-5-oxopentanoate. L-Glutamyl-tRNA(Glu) + NADPH + H+ <=> (S)-4-Amino-5-oxopentanoate + tRNA(Glu) + NADP+ (R04109, EC 1.2.1.70). Catalysed by glutamyl-tRNA reductase: Thit_0360.
(2) (S)-4-Amino-5-oxopentanoate <=> 5-Aminolevulinate. 5-Aminolevulinate <=> (S)-4-Amino-5-oxopentanoate (R02272, EC 5.4.3.8). Catalysed by glutamate-1-semialdehyde 2,1-aminomutase: Thit_0367.
(3) 5-Aminolevulinate <=> Porphobilinogen. 2 5-Aminolevulinate <=> Porphobilinogen + 2 H2O (R00036, EC 4.2.1.24). Catalysed by porphobilinogen synthase: Thit_0363.
(4) Porphobilinogen <=> Hydroxymethylbilane. 4 Porphobilinogen + H2O <=> Hydroxymethylbilane + 4 Ammonia (R00084, EC 2.5.1.61). Catalysed by hydroxymethylbilane synthase: Thit_0361.
(5) Hydroxymethylbilane <=> Uroporphyrinogen III. Hydroxymethylbilane <=> Uroporphyrinogen III + H2O (R03165, EC 4.2.1.75). Catalysed by uroporphyrinogen III methyltransferase / synthase: Thit_0362.
(6) Uroporphyrinogen III <=> Precorrin 2. Reaction R03194 (Thit_0362), as in step 1 of reaction sequence 32.
(7) Precorrin 2 <=> Sirohydrochlorin. Reaction R03947 (Thit_0364), as in step 2 of reaction sequence 32.
(8) Sirohydrochlorin <=> Siroheme. Reaction R02864. No gene is listed for this step.

[Reaction sequence 42 (genes listed for only part of it)]
(1) Uroporphyrinogen III <=> Precorrin 2. Reaction R03194 (Thit_0362), as in step 1 of reaction sequence 32.
(2) Precorrin 2 <=> Precorrin 3A. S-Adenosyl-L-methionine + Precorrin 2 <=> S-Adenosyl-L-homocysteine + Precorrin 3A + H+ (R03948, EC 2.1.1.130). Catalysed by precorrin-2/cobalt-factor-2 C20-methyltransferase: Thit_0355.
(3) Precorrin 3A <=> Precorrin 3B. Reaction R05217. No gene is listed for this step.
(4) Precorrin 3B <=> Precorrin 4. S-Adenosyl-L-methionine + Precorrin 3B <=> S-Adenosyl-L-homocysteine + Precorrin 4 (R05180, EC 2.1.1.131). Catalysed by precorrin-3B C17-methyltransferase / cobalt-factor III methyltransferase: Thit_0358.
(5) Precorrin 4 <=> Precorrin 5. S-Adenosyl-L-methionine + Precorrin 4 <=> S-Adenosyl-L-homocysteine + Precorrin 5 (R05181, EC 2.1.1.133). Catalysed by precorrin-4/cobalt-precorrin-4 C11-methyltransferase: Thit_0356.
(6) Precorrin 5 <=> Precorrin 6X. Reaction R05219. No gene is listed for this step.
(7) Precorrin 6X <=> Precorrin 6Y. Precorrin 6Y + NADP+ <=> Precorrin 6X + NADPH + H+ (R05150, EC 1.3.1.54). Catalysed by precorrin-6A/cobalt-precorrin-6A reductase: Thit_0359.
(8) Precorrin 6Y <=> Precorrin 8X. Reaction R05149. No gene is listed for this step.
(9) Precorrin 8X <=> Hydrogenobyrinate (R05177, EC 5.4.99.61). Catalysed by precorrin-8X/cobalt-precorrin-8 methylmutase: Thit_0351.
(10) Hydrogenobyrinate <=> Hydrogenobyrinate a,c diamide. Hydrogenobyrinate + 2 L-Glutamine + 2 ATP + 2 H2O <=> Hydrogenobyrinate a,c diamide + 2 Orthophosphate + 2 L-Glutamate + 2 ADP (R05224, EC 6.3.5.9). Catalysed by cobyrinic acid a,c-diamide synthase: Thit_0342.
(11) Hydrogenobyrinate a,c diamide <=> Cob(II)yrinate a,c diamide. Reaction R05227. No gene is listed for this step.

[Reaction sequence 43 (genes listed for only part of it)]
(1) Sulfur-carrier protein <=> Adenylyl-[sulfur-carrier protein]. Sulfur-carrier protein + ATP <=> Adenylyl-[sulfur-carrier protein] + Diphosphate (R07459, EC 2.7.7.73). Catalysed by sulfur carrier protein ThiS adenylyltransferase: Thit_0463.
(2) Adenylyl-[sulfur-carrier protein] <=> Thiocarboxy-[sulfur-carrier protein]. [Enzyme]-S-sulfanylcysteine + Adenylyl-[sulfur-carrier protein] + Reduced acceptor <=> AMP + Thiocarboxy-[sulfur-carrier protein] + [Enzyme]-cysteine + Acceptor (R07461, EC 2.8.1.4). Catalysed by tRNA uracil 4-sulfurtransferase: Thit_1497.
(3) New starting compound: L-Tyrosine <=> Iminoglycine. L-Tyrosine + S-Adenosyl-L-methionine + Reduced acceptor <=> Iminoglycine + 4-Cresol + 5'-Deoxyadenosine + L-Methionine + Acceptor (R10246, EC 4.1.99.19). Catalysed by 2-iminoacetate synthase: Thit_0582.
(4) 1-Deoxy-D-xylulose 5-phosphate + Iminoglycine + Thiocarboxy-[sulfur-carrier protein] <=> 2-[(2R,5Z)-2-Carboxy-4-methylthiazol-5(2H)-ylidene]ethyl phosphate. Reaction R10247. No gene is listed for this step.
(5) 2-[(2R,5Z)-2-Carboxy-4-methylthiazol-5(2H)-ylidene]ethyl phosphate <=> 2-(2-Carboxy-4-methylthiazol-5-yl)ethyl phosphate. Reaction R09977. No gene is listed for this step.
(6) New starting compound: Aminoimidazole ribotide <=> 4-Amino-2-methyl-5-(phosphooxymethyl)pyrimidine. Aminoimidazole ribotide + S-Adenosyl-L-methionine <=> 4-Amino-2-methyl-5-(phosphooxymethyl)pyrimidine + 5'-Deoxyadenosine + L-Methionine + Formate + CO (R03472, EC 4.1.99.17). Catalysed by phosphomethylpyrimidine synthase: Thit_1845.
(7) 4-Amino-2-methyl-5-(phosphooxymethyl)pyrimidine <=> 4-Amino-5-hydroxymethyl-2-methylpyrimidine diphosphate. Reaction R04509 (Thit_0600), as in step 3 of reaction sequence 23.
(8) 4-Amino-5-hydroxymethyl-2-methylpyrimidine diphosphate + 2-(2-Carboxy-4-methylthiazol-5-yl)ethyl phosphate <=> Thiamin monophosphate. 4-Amino-5-hydroxymethyl-2-methylpyrimidine diphosphate + 2-(2-Carboxy-4-methylthiazol-5-yl)ethyl phosphate <=> Thiamin monophosphate + Diphosphate + CO2 (R10712, EC 2.5.1.3). Catalysed by thiamine-phosphate pyrophosphorylase: Thit_0601.
(9) Thiamin monophosphate <=> Thiamin diphosphate. Reaction R00617. No gene is listed for this step.

[Reaction sequence 44]
(1) L-Glutamine <=> Carbamoyl phosphate. 2 ATP + L-Glutamine + HCO3- + H2O <=> 2 ADP + Orthophosphate + L-Glutamate + Carbamoyl phosphate (R00575, EC 6.3.5.5). Catalysed by carbamoyl-phosphate synthase large subunit: Thit_2167; carbamoyl-phosphate synthase small subunit: Thit_2168.
(2) Carbamoyl phosphate <=> N-Carbamoyl-L-aspartate. Carbamoyl phosphate + L-Aspartate <=> Orthophosphate + N-Carbamoyl-L-aspartate (R01397, EC 2.1.3.2). Catalysed by aspartate carbamoyltransferase catalytic subunit: Thit_1339.
(3) N-Carbamoyl-L-aspartate <=> (S)-Dihydroorotate. (S)-Dihydroorotate + H2O <=> N-Carbamoyl-L-aspartate (R01993, EC 3.5.2.3). Catalysed by dihydroorotase: Thit_1338.
(4) (S)-Dihydroorotate <=> Orotate. (S)-Dihydroorotate + NAD+ <=> Orotate + H+ + NADH (R01869, EC 1.3.1.14). Catalysed by dihydroorotate dehydrogenase electron transfer subunit: Thit_1336; dihydroorotate dehydrogenase (NAD+) catalytic subunit: Thit_1335.
(5) Orotate + 5-Phospho-alpha-D-ribose 1-diphosphate <=> Orotidine 5'-phosphate. Orotidine 5'-phosphate + Diphosphate <=> Orotate + 5-Phospho-alpha-D-ribose 1-diphosphate (R01870, EC 2.4.2.10). Catalysed by orotate phosphoribosyltransferase: Thit_1334.
(6) Orotidine 5'-phosphate <=> UMP. Orotidine 5'-phosphate <=> UMP + CO2 (R00965, EC 4.1.1.23). Catalysed by orotidine-5'-phosphate decarboxylase: Thit_1337.

[Reaction sequence 45 (genes listed for only part of it)]
(1) Malonyl-[acyl-carrier protein] <=> Malonyl-[acp] methyl ester. Reaction R09543. No gene is listed for this step.
(2) Malonyl-[acp] methyl ester <=> 3-Ketoglutaryl-[acp] methyl ester. Malonyl-[acp] methyl ester + Malonyl-[acyl-carrier protein] <=> 3-Ketoglutaryl-[acp] methyl ester + CO2 + Acyl-carrier protein (R10115, EC 2.3.1.179). Catalysed by 3-oxoacyl-[acyl-carrier-protein] synthase II: Thit_1278.
(3) 3-Ketoglutaryl-[acp] methyl ester <=> 3-Hydroxyglutaryl-[acp] methyl ester. 3-Ketoglutaryl-[acp] methyl ester + NADPH + H+ <=> 3-Hydroxyglutaryl-[acp] methyl ester + NADP+ (R10116, EC 1.1.1.100). Catalysed by 3-oxoacyl-[acyl-carrier protein] reductase: Thit_0043, Thit_1280.
(4) 3-Hydroxyglutaryl-[acp] methyl ester <=> Enoylglutaryl-[acp] methyl ester. 3-Hydroxyglutaryl-[acp] methyl ester <=> Enoylglutaryl-[acp] methyl ester + H2O (R10117, EC 4.2.1.59). Catalysed by 3-hydroxyacyl-[acyl-carrier-protein] dehydratase: Thit_0146.
(5) Enoylglutaryl-[acp] methyl ester <=> Glutaryl-[acp] methyl ester. Reaction R10118. No gene is listed for this step.
(6) Glutaryl-[acp] methyl ester <=> 3-Ketopimeloyl-[acp] methyl ester. Glutaryl-[acp] methyl ester + Malonyl-[acyl-carrier protein] <=> 3-Ketopimeloyl-[acp] methyl ester + CO2 + Acyl-carrier protein (R10119, EC 2.3.1.179). Catalysed by 3-oxoacyl-[acyl-carrier-protein] synthase II: Thit_1278.
(7) 3-Ketopimeloyl-[acp] methyl ester <=> 3-Hydroxypimeloyl-[acp] methyl ester. 3-Ketopimeloyl-[acp] methyl ester + NADPH + H+ <=> 3-Hydroxypimeloyl-[acp] methyl ester + NADP+ (R10120, EC 1.1.1.100). Catalysed by 3-oxoacyl-[acyl-carrier protein] reductase: Thit_0043, Thit_1280.
(8) 3-Hydroxypimeloyl-[acp] methyl ester <=> Enoylpimeloyl-[acp] methyl ester. 3-Hydroxypimeloyl-[acp] methyl ester <=> Enoylpimeloyl-[acp] methyl ester + H2O (R10121, EC 4.2.1.59). Catalysed by 3-hydroxyacyl-[acyl-carrier-protein] dehydratase: Thit_0146.
(9) Enoylpimeloyl-[acp] methyl ester <=> Pimeloyl-[acyl-carrier protein] methyl ester. Reaction R10122. No gene is listed for this step.
(10) Pimeloyl-[acyl-carrier protein] methyl ester <=> Pimeloyl-[acyl-carrier protein]. Reaction R09725. No gene is listed for this step.

[Reaction sequence 46 (genes listed for only part of it)]
(1) GTP <=> Formamidopyrimidine nucleoside triphosphate. GTP + H2O <=> Formamidopyrimidine nucleoside triphosphate (R00428, EC 3.5.4.16). Catalysed by GTP cyclohydrolase IA: Thit_2039.
(2) Formamidopyrimidine nucleoside triphosphate <=> 2,5-Diaminopyrimidine nucleoside triphosphate. Formamidopyrimidine nucleoside triphosphate + H2O <=> 2,5-Diaminopyrimidine nucleoside triphosphate + Formate (R05046, EC 3.5.4.16). Catalysed by GTP cyclohydrolase IA: Thit_2039.
(3) 2,5-Diaminopyrimidine nucleoside triphosphate <=> 2,5-Diamino-6-(5'-triphosphoryl-3',4'-trihydroxy-2'-oxopentyl)-amino-4-oxopyrimidine (R05048, EC 3.5.4.16). Catalysed by GTP cyclohydrolase IA: Thit_2039.
(4) 2,5-Diamino-6-(5'-triphosphoryl-3',4'-trihydroxy-2'-oxopentyl)-amino-4-oxopyrimidine <=> 7,8-Dihydroneopterin 3'-triphosphate. 7,8-Dihydroneopterin 3'-triphosphate + H2O <=> 2,5-Diamino-6-(5'-triphosphoryl-3',4'-trihydroxy-2'-oxopentyl)-amino-4-oxopyrimidine (R04639, EC 3.5.4.16). Catalysed by GTP cyclohydrolase IA: Thit_2039.
(5) 7,8-Dihydroneopterin 3'-triphosphate <=> 6-Carboxy-5,6,7,8-tetrahydropterin. 7,8-Dihydroneopterin 3'-triphosphate + H2O <=> 6-Carboxy-5,6,7,8-tetrahydropterin + Acetaldehyde + Triphosphate (R09959, EC 4.1.2.50). Catalysed by 6-pyruvoyltetrahydropterin/6-carboxytetrahydropterin synthase: Thit_2036.
(6) 6-Carboxy-5,6,7,8-tetrahydropterin <=> 7-Carboxy-7-carbaguanine. Reaction R10002. No gene is listed for this step.
(7) 7-Carboxy-7-carbaguanine <=> 7-Cyano-7-carbaguanine. Reaction R09978. No gene is listed for this step.
(8) 7-Cyano-7-carbaguanine <=> 7-Aminomethyl-7-carbaguanine. 7-Aminomethyl-7-carbaguanine + 2 NADP+ <=> 7-Cyano-7-carbaguanine + 2 NADPH + 2 H+ (R07605, EC 1.7.1.13). Catalysed by 7-cyano-7-deazaguanine reductase: Thit_0848.

[Reaction sequence 47 (genes listed for only part of it)]
(1) UDP <=> dUDP. Reaction R02018 (Thit_2029), as in step 7 of reaction sequence 37.
(2) dUDP <=> dUTP. Reaction R02331 (Thit_0720), as in step 8 of reaction sequence 37.
(3) dUTP <=> dUMP. dUTP + H2O <=> dUMP + Diphosphate (R02100, EC 3.6.1.23). Catalysed by dUTP diphosphatase: Thit_1177.
(4) dUMP <=> dTMP. Reaction R02101 or R06613. No gene is listed for this step.
(5) dTMP <=> dTDP. ATP + dTMP <=> ADP + dTDP (R02094, EC 2.7.4.9). Catalysed by dTMP kinase: Thit_0085.
(6) dTDP <=> dTTP. ATP + dTDP <=> ADP + dTTP (R02093, EC 2.7.4.6). Catalysed by nucleoside-diphosphate kinase: Thit_0720.

[Reaction sequence 48 (genes listed for only part of it)]
(1) L-Valine <=> 3-Methyl-2-oxobutanoic acid. Reaction R01214 (Thit_0872), as in step 5 of reaction sequence 2.
(2) 3-Methyl-2-oxobutanoic acid <=> 2-Dehydropantoate. 5,10-Methylenetetrahydrofolate + 3-Methyl-2-oxobutanoic acid + H2O <=> Tetrahydrofolate + 2-Dehydropantoate (R01226, EC 2.1.2.11). Catalysed by 3-methyl-2-oxobutanoate hydroxymethyltransferase: Thit_0447.
(3) 2-Dehydropantoate <=> (R)-Pantoate. Reaction R02472. No gene is listed for this step.
(4) New starting compound: L-Aspartate <=> beta-Alanine. L-Aspartate <=> beta-Alanine + CO2 (R00489, EC 4.1.1.11). Catalysed by aspartate 1-decarboxylase: Thit_0445.
(5) (R)-Pantoate + beta-Alanine <=> Pantothenate. ATP + (R)-Pantoate + beta-Alanine <=> AMP + Diphosphate + Pantothenate (R02473, EC 6.3.2.1). Catalysed by pantoate--beta-alanine ligase: Thit_0446.

[Reaction sequence 49 (genes listed for only part of it)]
(1) D-Galacturonate <=> D-Tagaturonate (R01983, EC 5.3.1.12). Catalysed by glucuronate isomerase: Thit_0180, Thit_1741.
(2) D-Tagaturonate <=> D-Altronate. Reaction R02555. No gene is listed for this step.
(3) D-Altronate <=> 2-Dehydro-3-deoxy-D-gluconate. D-Altronate <=> 2-Dehydro-3-deoxy-D-gluconate + H2O (R01540, EC 4.2.1.7). Catalysed by altronate dehydratase small subunit: Thit_0158; altronate dehydratase large subunit: Thit_0159.
(4) 2-Dehydro-3-deoxy-D-gluconate <=> 2-Dehydro-3-deoxy-6-phospho-D-gluconate. Reaction R01541 (Thit_0183, Thit_1740), as in step 4 of reaction sequence 12.
(5) 2-Dehydro-3-deoxy-6-phospho-D-gluconate <=> Pyruvate + D-Glyceraldehyde 3-phosphate. Reaction R05605 (Thit_0162, Thit_0170, Thit_0181, Thit_1730), as in step 5 of reaction sequence 12.

[Reaction sequence 50 (genes listed for only part of it)]
(1) AMP <=> IMP. Reaction R00181. No gene is listed for this step.
(2) IMP <=> Inosine. IMP + H2O <=> Inosine + Orthophosphate (R01126, EC 3.1.3.5). Catalysed by 5'/3'-nucleotidase: Thit_1136; 2',3'-cyclic-nucleotide 2'-phosphodiesterase / 3'-nucleotidase / 5'-nucleotidase: Thit_0306.
(3) From the substrate of step 1: AMP <=> Adenosine. AMP + H2O <=> Adenosine + Orthophosphate (R00183, EC 3.1.3.5). Catalysed by 5'/3'-nucleotidase: Thit_1136; 2',3'-cyclic-nucleotide 2'-phosphodiesterase / 3'-nucleotidase / 5'-nucleotidase: Thit_0306.
(4) Adenosine <=> Inosine. Adenosine + H2O <=> Inosine + Ammonia (R01560, EC 3.5.4.4). Catalysed by purine-nucleoside/S-methyl-5'-thioadenosine phosphorylase / adenosine deaminase: Thit_0150.
(5) Inosine <=> Hypoxanthine. Inosine + Orthophosphate <=> Hypoxanthine + alpha-D-Ribose 1-phosphate (R01863, EC 2.4.2.1). Catalysed by purine-nucleoside phosphorylase: Thit_1542; purine-nucleoside/S-methyl-5'-thioadenosine phosphorylase / adenosine deaminase: Thit_0150.
(6) Hypoxanthine <=> Xanthine. Reaction R01768 or R01769. No gene is listed for this step.
(7) Xanthine <=> Urate. Reaction R02103 or R02107. No gene is listed for this step.

[Reaction sequence 51]
(1) Chorismate <=> Prephenate (R01715, EC 5.4.99.5). Catalysed by chorismate mutase: Thit_1144; chorismate mutase: Thit_2273.
(2) Prephenate <=> Phenylpyruvate. Prephenate <=> Phenylpyruvate + H2O + CO2 (R01373, EC 4.2.1.51). Catalysed by prephenate dehydratase: Thit_0972.
(3) Phenylpyruvate <=> L-Phenylalanine. L-Phenylalanine + 2-Oxoglutarate <=> Phenylpyruvate + L-Glutamate (R00694, EC 2.6.1.1, 2.6.1.9). Catalysed by aspartate aminotransferase: Thit_1162; histidinol-phosphate aminotransferase: Thit_1818.

[Reaction sequence 52]
(1) Chorismate <=> Prephenate. Reaction R01715 (Thit_1144, Thit_2273), as in step 1 of reaction sequence 51.
(2) Prephenate <=> 3-(4-Hydroxyphenyl)pyruvate. Prephenate + NAD+ <=> 3-(4-Hydroxyphenyl)pyruvate + CO2 + NADH + H+ (R01728, EC 1.3.1.12). Catalysed by prephenate dehydrogenase: Thit_0974.
(3) 3-(4-Hydroxyphenyl)pyruvate <=> L-Tyrosine. L-Tyrosine + 2-Oxoglutarate <=> 3-(4-Hydroxyphenyl)pyruvate + L-Glutamate (R00734, EC 2.6.1.1, 2.6.1.9). Catalysed by aspartate aminotransferase: Thit_1162; histidinol-phosphate aminotransferase: Thit_1818.

[Reaction sequence 53]
(1) Dimethylallyl diphosphate + Isopentenyl diphosphate <=> Geranyl diphosphate. Dimethylallyl diphosphate + Isopentenyl diphosphate <=> Diphosphate + Geranyl diphosphate (R01658, EC 2.5.1.1). Catalysed by geranylgeranyl diphosphate synthase, type II: Thit_1090.
(2) Geranyl diphosphate + Isopentenyl diphosphate <=> trans,trans-Farnesyl diphosphate. Geranyl diphosphate + Isopentenyl diphosphate <=> Diphosphate + trans,trans-Farnesyl diphosphate (R02003, EC 2.5.1.10). Catalysed by geranylgeranyl diphosphate synthase, type II: Thit_1090.
(3) trans,trans-Farnesyl diphosphate + Isopentenyl diphosphate <=> Geranylgeranyl diphosphate. trans,trans-Farnesyl diphosphate + Isopentenyl diphosphate <=> Diphosphate + Geranylgeranyl diphosphate (R02061, EC 2.5.1.29). Catalysed by geranylgeranyl diphosphate synthase, type II: Thit_1090.

[Reaction sequence 54 (genes listed for only part of it)]
(1) Pyruvate <=> (R)-2-Methylmalate. Reaction R07399. No gene is listed for this step.
(2) (R)-2-Methylmalate <=> 2-Methylmaleate. (R)-2-Methylmalate <=> 2-Methylmaleate + H2O (R03896, EC 4.2.1.35). Catalysed by 3-isopropylmalate/(R)-2-methylmalate dehydratase large subunit: Thit_0016; 3-isopropylmalate/(R)-2-methylmalate dehydratase small subunit: Thit_0017.
(3) 2-Methylmaleate <=> D-erythro-3-Methylmalate. 2-Methylmaleate + H2O <=> D-erythro-3-Methylmalate (R03898, EC 4.2.1.35). Catalysed by 3-isopropylmalate/(R)-2-methylmalate dehydratase large subunit: Thit_0016; 3-isopropylmalate/(R)-2-methylmalate dehydratase small subunit: Thit_0017.
(4) D-erythro-3-Methylmalate <=> 2-Oxobutanoate. 2-Oxobutanoate + CO2 + NADH + H+ <=> D-erythro-3-Methylmalate + NAD+ (R00994, EC 1.1.1.85). Catalysed by 3-isopropylmalate dehydrogenase: Thit_0018.

[Reaction sequence 55 (genes listed for only part of it)]
(1) Acetyl-CoA <=> Malonyl-CoA. Reaction R00742. No gene is listed for this step.
(2) Malonyl-CoA <=> Malonyl-[acyl-carrier protein]. Malonyl-CoA + Acyl-carrier protein <=> CoA + Malonyl-[acyl-carrier protein] (R01626, EC 2.3.1.39). Catalysed by [acyl-carrier-protein] S-malonyltransferase: Thit_1281.
(3) From the substrate of step 1: Acetyl-CoA <=> Acetyl-[acyl-carrier protein]. Reaction R01624. No gene is listed for this step.
(4) Acetyl-[acyl-carrier protein] + Malonyl-[acyl-carrier protein] <=> Acetoacetyl-[acp]. Reaction R04355 (Thit_1278), as in step 1 of reaction sequence 1.
- Alternative to steps 3-4: Acetyl-CoA + Malonyl-[acyl-carrier protein] <=> Acetoacetyl-[acp]. Acetyl-CoA + Malonyl-[acyl-carrier protein] <=> Acetoacetyl-[acp] + CoA + CO2 (R10707, EC 2.3.1.180). Catalysed by 3-oxoacyl-[acyl-carrier-protein] synthase III: Thit_1283.

[Reaction sequence 56 (genes listed for only part of it)]
(1) 3-Phospho-D-glycerate <=> 3-Phosphonooxypyruvate. 3-Phospho-D-glycerate + NAD+ <=> 3-Phosphonooxypyruvate + NADH + H+ (R01513, EC 1.1.1.95). Catalysed by D-3-phosphoglycerate dehydrogenase / 2-oxoglutarate reductase: Thit_0157, Thit_1574, Thit_2266.
(2) 3-Phosphonooxypyruvate <=> O-Phospho-L-serine. Reaction R04173. No gene is listed for this step.
(3) O-Phospho-L-serine <=> L-Serine. O-Phospho-L-serine + H2O <=> L-Serine + Orthophosphate (R00582, EC 3.1.3.3). Catalysed by phosphoserine phosphatase: Thit_1141.

[Reaction sequence 57]
(1) Starch <=> D-Glucose 1-phosphate. Starch + Orthophosphate <=> Amylose + D-Glucose 1-phosphate (R02111, EC 2.4.1.1). Catalysed by glycogen phosphorylase: Thit_1602.
(2) D-Glucose 1-phosphate <=> D-Glucose 6-phosphate (R08639, EC 5.4.2.2). Catalysed by phosphomannomutase / phosphoglucomutase: Thit_0714.

[Reaction sequence 58 (genes listed for only part of it)]
(1) GMP <=> Guanosine. GMP + H2O <=> Guanosine + Orthophosphate (R01227, EC 3.1.3.5). Catalysed by 5'/3'-nucleotidase: Thit_1136; 2',3'-cyclic-nucleotide 2'-phosphodiesterase / 3'-nucleotidase / 5'-nucleotidase: Thit_0306.
(2) Guanosine <=> Guanine. Guanosine + Orthophosphate <=> Guanine + alpha-D-Ribose 1-phosphate (R02147, EC 2.4.2.1). Catalysed by purine-nucleoside phosphorylase: Thit_1542; purine-nucleoside/S-methyl-5'-thioadenosine phosphorylase / adenosine deaminase: Thit_0150.
(3) Guanine <=> Xanthine. Reaction R01676. No gene is listed for this step.
(4) Xanthine <=> Urate. Reaction R02103 or R02107. No gene is listed for this step.

[Further reactions]
- Fumarate <=> (S)-Malate. (S)-Malate <=> Fumarate + H2O (R01082, EC 4.2.1.2). Catalysed by fumarate hydratase subunit alpha: Thit_0064; fumarate hydratase subunit beta: Thit_0065.
- Acetaldehyde <=> Acetyl-CoA. Acetaldehyde + CoA + NAD+ <=> Acetyl-CoA + NADH + H+ (R00228, EC 1.2.1.10). Catalysed by acetaldehyde dehydrogenase / alcohol dehydrogenase: Thit_2204.
- Pyruvate <=> Phosphoenolpyruvate. ATP + Pyruvate + H2O <=> AMP + Phosphoenolpyruvate + Orthophosphate (R00199, EC 2.7.9.2). Catalysed by pyruvate, water dikinase: Thit_0138.
- Pyruvate <=> Phosphoenolpyruvate. ATP + Pyruvate + Orthophosphate <=> AMP + Phosphoenolpyruvate + Diphosphate (R00206, EC 2.7.9.1). Catalysed by pyruvate, orthophosphate dikinase: Thit_0929.
- Succinyl-CoA <=> 2-Oxoglutarate. 2 Reduced ferredoxin + Succinyl-CoA + CO2 + 2 H+ <=> 2 Oxidized ferredoxin + 2-Oxoglutarate + CoA (R01197, EC 1.2.7.11, 1.2.7.3). Catalysed by 2-oxoglutarate/2-oxoacid ferredoxin oxidoreductase subunit alpha: Thit_1913; 2-oxoglutarate/2-oxoacid ferredoxin oxidoreductase subunit beta: Thit_1912; 2-oxoglutarate ferredoxin oxidoreductase subunit delta: Thit_1914; 2-oxoglutarate ferredoxin oxidoreductase subunit gamma: Thit_1911.
- 2-Oxoglutarate <=> Isocitrate. Isocitrate + NADP+ <=> 2-Oxoglutarate + CO2 + NADPH + H+ (R00267, EC 1.1.1.42). Catalysed by isocitrate dehydrogenase: Thit_0372.
- 2-Oxoglutarate + Acetyl-CoA <=> (R)-2-Hydroxybutane-1,2,4-tricarboxylate. Acetyl-CoA + H2O + 2-Oxoglutarate <=> (R)-2-Hydroxybutane-1,2,4-tricarboxylate + CoA (R00271, EC 2.3.3.14). Catalysed by homocitrate synthase NifV: Thit_0443.
- Isocitrate <=> Oxalosuccinate. Isocitrate + NADP+ <=> Oxalosuccinate + NADPH + H+ (R01899, EC 1.1.1.42). Catalysed by isocitrate dehydrogenase: Thit_0372.
- Oxalosuccinate <=> 2-Oxoglutarate. Oxalosuccinate <=> 2-Oxoglutarate + CO2 (R00268, EC 1.1.1.42). Catalysed by isocitrate dehydrogenase: Thit_0372.
- 2-Oxoglutarate <=> L-Glutamate. L-Glutamate + NADP+ + H2O <=> 2-Oxoglutarate + Ammonia + NADPH + H+ (R00248, EC 1.4.1.13). Catalysed by glutamate synthase (NADPH) small chain: Thit_0552, Thit_2179.
- D-Erythrose 4-phosphate + Glycerone phosphate <=> Sedoheptulose 1,7-bisphosphate. Sedoheptulose 1,7-bisphosphate <=> Glycerone phosphate + D-Erythrose 4-phosphate (R01829, EC 4.1.2.13). Catalysed by fructose-bisphosphate aldolase, class II: Thit_0120, Thit_0266, Thit_1576.
- 6-(Hydroxymethyl)-7,8-dihydropterin <=> 6-Hydroxymethyl-7,8-dihydropterin diphosphate. ATP + 6-(Hydroxymethyl)-7,8-dihydropterin <=> AMP + 6-Hydroxymethyl-7,8-dihydropterin diphosphate (R03503, EC 2.7.6.3). Catalysed by 2-amino-4-hydroxy-6-hydroxymethyldihydropteridine diphosphokinase: Thit_2037.
- 6-(Hydroxymethyl)-7,8-dihydropterin <=> Dihydropteroate. 6-(Hydroxymethyl)-7,8-dihydropterin + 4-Aminobenzoate <=> Dihydropteroate + H2O (R03066, EC 2.5.1.15). Catalysed by dihydropteroate synthase: Thit_2038.
- 6-Hydroxymethyl-7,8-dihydropterin diphosphate <=> Dihydropteroate. 6-Hydroxymethyl-7,8-dihydropterin diphosphate + 4-Aminobenzoate <=> Diphosphate + Dihydropteroate (R03067, EC 2.5.1.15). Catalysed by dihydropteroate synthase: Thit_2038.
- Dihydropteroate <=> Dihydrofolate. ATP + Dihydropteroate + L-Glutamate <=> ADP + Orthophosphate + Dihydrofolate (R02237, EC 6.3.2.12, 6.3.2.17). Catalysed by dihydrofolate synthase / folylpolyglutamate synthase: Thit_0737.
- L-Methionine <=> S-Adenosyl-L-methionine. Orthophosphate + Diphosphate + S-Adenosyl-L-methionine <=> ATP + L-Methionine + H2O (R00177, EC 2.5.1.6). Catalysed by S-adenosylmethionine synthetase: Thit_0464.
- 5'-Methylthioadenosine <=> S-Methyl-5-thio-D-ribose 1-phosphate. 5'-Methylthioadenosine + Orthophosphate <=> Adenine + S-Methyl-5-thio-D-ribose 1-phosphate (R01402, EC 2.4.2.28). Catalysed by purine-nucleoside/S-methyl-5'-thioadenosine phosphorylase / adenosine deaminase: Thit_0150.
- S-Methyl-5-thio-D-ribose 1-phosphate <=> S-Methyl-5-thio-D-ribulose 1-phosphate (R04420, EC 5.3.1.23). Catalysed by methylthioribose-1-phosphate isomerase: Thit_1434.
- 5-Oxopentanoate <=> Glutarate. 5-Oxopentanoate + NAD+ + H2O <=> Glutarate + NADH + H+ (R02401, EC 1.2.1.20). Catalysed by succinate-semialdehyde dehydrogenase / glutarate-semialdehyde dehydrogenase: Thit_1572.
- Hydroxypyruvate <=> D-Glycerate. D-Glycerate + NAD+ <=> Hydroxypyruvate + NADH + H+ (R01388, EC 1.1.1.26). Catalysed by glyoxylate reductase: Thit_1748.
- D-Glycerate <=> 2-Phospho-D-glycerate. D-Glycerate + ATP <=> 2-Phospho-D-glycerate + ADP (R08572, EC 2.7.1.165). Catalysed by glycerate 2-kinase: Thit_1449.
- L-Glutamate <=> L-Glutamyl-tRNA(Glu). tRNA(Glu) + L-Glutamate + ATP <=> L-Glutamyl-tRNA(Glu) + Diphosphate + AMP (R05578, EC 6.1.1.17, 6.1.1.24). Catalysed by glutamyl-tRNA synthetase: Thit_0868; nondiscriminating glutamyl-tRNA synthetase: Thit_1998.
- Uridine <=> alpha-D-Ribose 1-phosphate. Uridine + Orthophosphate <=> Uracil + alpha-D-Ribose 1-phosphate (R01876, EC 2.4.2.2). Catalysed by pyrimidine-nucleoside phosphorylase: Thit_0437.
- D-Ribulose 1-phosphate <=> Glycerone phosphate. D-Ribulose 1-phosphate <=> Glycerone phosphate + Glycolaldehyde (R12696, EC 4.1.2.17). Catalysed by L-fuculose-phosphate aldolase: Thit_0502, Thit_1435.
- 1,4-Dihydroxy-2-naphthoate + all-trans-Polyprenyl diphosphate <=> Demethylmenaquinol. all-trans-Polyprenyl diphosphate + 1,4-Dihydroxy-2-naphthoate <=> Demethylmenaquinol + Diphosphate + CO2 (R10757, EC 2.5.1.74). Catalysed by 1,4-dihydroxy-2-naphthoate polyprenyltransferase: Thit_2147.
- D-Xylulose <=> D-Xylulose 5-phosphate. ATP + D-Xylulose <=> ADP + D-Xylulose 5-phosphate (R01639, EC 2.7.1.17). Catalysed by xylulokinase: Thit_0177, Thit_1569.
- L-Formylkynurenine <=> L-Kynurenine. L-Formylkynurenine + H2O <=> Formate + L-Kynurenine (R01959, EC 3.5.1.9). Catalysed by arylformamidase: Thit_0966.
- Nicotinate D-ribonucleotide <=> Deamino-NAD+. ATP + Nicotinate D-ribonucleotide <=> Diphosphate + Deamino-NAD+ (R03005, EC 2.7.7.18). Catalysed by nicotinate-nucleotide adenylyltransferase: Thit_0856.
- Deamino-NAD+ <=> NAD+. ATP + Deamino-NAD+ + L-Glutamine + H2O <=> AMP + Diphosphate + NAD+ + L-Glutamate (R00257, EC 6.3.5.1). Catalysed by NAD+ synthase (glutamine-hydrolysing): Thit_0631.
- L-Leucine <=> 4-Methyl-2-oxopentanoate. L-Leucine + 2-Oxoglutarate <=> 4-Methyl-2-oxopentanoate + L-Glutamate (R01090, EC 2.6.1.42). Catalysed by branched-chain amino acid aminotransferase: Thit_0872.
- Oxaloacetate <=> L-Aspartate. L-Aspartate + 2-Oxoglutarate <=> Oxaloacetate + L-Glutamate (R00355, EC 2.6.1.1). Catalysed by aspartate aminotransferase: Thit_1162.
- Anthraniloyl-CoA <=> 2-Methylquinolin-4-ol. Anthraniloyl-CoA + 2 Malonyl-CoA <=> 2-Methylquinolin-4-ol + 3 CO2 + 3 CoA (R12049, EC 2.3.1.-). Catalysed by acyl carrier protein: Thit_1279.
- Indoleglycerol phosphate <=> Indole. Indoleglycerol phosphate <=> Indole + D-Glyceraldehyde 3-phosphate (R02340, EC 4.2.1.20). Catalysed by tryptophan synthase alpha chain: Thit_1424; tryptophan synthase beta chain: Thit_1425.
- CO2 <=> CO. CO + H2O + 2 Oxidized ferredoxin <=> CO2 + 2 Reduced ferredoxin + 2 H+ (R07157, EC 1.2.7.4). Catalysed by anaerobic carbon-monoxide dehydrogenase iron sulfur subunit: Thit_1268.
- 5,10-Methylenetetrahydrofolate <=> 5-Methyltetrahydrofolate. 5-Methyltetrahydrofolate + NAD+ <=> 5,10-Methylenetetrahydrofolate + NADH + H+ (R07168, EC 1.5.1.54). Catalysed by methylenetetrahydrofolate reductase (NADH): Thit_1601.
- D-Galactonate <=> 2-Dehydro-3-deoxy-D-galactonate. D-Galactonate <=> 2-Dehydro-3-deoxy-D-galactonate + H2O (R03033, EC 4.2.1.6). Catalysed by galactonate dehydratase: Thit_0160.
- Cadaverine <=> 5-Aminopentanal. Cadaverine + 2-Oxoglutarate <=> 5-Aminopentanal + L-Glutamate (R12214, EC 2.6.1.82). Catalysed by putrescine aminotransferase: Thit_2031.
- Thiamin monophosphate <=> Thiamine. Thiamin monophosphate + H2O <=> Thiamine + Orthophosphate (R02135, EC 3.1.3.100). Catalysed by ribosome biogenesis GTPase / thiamine phosphate phosphatase: Thit_1305.
- Thiamine <=> Thiamin diphosphate. ATP + Thiamine <=> AMP + Thiamin diphosphate (R00619, EC 2.7.6.2). Catalysed by thiamine pyrophosphokinase: Thit_1303.
- N-Formimino-L-glutamate <=> L-Glutamate. 5-Formiminotetrahydrofolate + L-Glutamate <=> Tetrahydrofolate + N-Formimino-L-glutamate (R02287, EC 2.1.2.5). Catalysed by glutamate formiminotransferase / 5-formyltetrahydrofolate cyclo-ligase: Thit_0420.
- Dethiobiotin <=> Biotin. Dethiobiotin + Sulfur donor + 2 S-Adenosyl-L-methionine + 2 e- + 2 H+ <=> Biotin + 2 L-Methionine + 2 5'-Deoxyadenosine (R01078, EC 2.8.1.6). Catalysed by biotin synthase: Thit_1265, Thit_1675.
- 7,8-Dihydroneopterin 3'-triphosphate <=> 6-Pyruvoyltetrahydropterin. 7,8-Dihydroneopterin 3'-triphosphate <=> 6-Pyruvoyltetrahydropterin + Triphosphate (R04286, EC 4.2.3.12). Catalysed by 6-pyruvoyltetrahydropterin/6-carboxytetrahydropterin synthase: Thit_2036.
- Ammonia <=> L-Glutamine. ATP + L-Glutamate + Ammonia <=> ADP + Orthophosphate + L-Glutamine (R00253, EC 6.3.1.2). Catalysed by glutamine synthetase: Thit_0783, Thit_1275.
- (2R)-O-Phospho-3-sulfolactate <=> (2R)-3-Sulfolactate. (2R)-O-Phospho-3-sulfolactate + H2O <=> (2R)-3-Sulfolactate + Orthophosphate (R05789, EC 3.1.3.71). Catalysed by 2-phosphosulfolactate phosphatase: Thit_1772.
- Ascorbate <=> L-Ascorbate 6-phosphate. Protein N(pi)-phospho-L-histidine + Ascorbate <=> Protein histidine + L-Ascorbate 6-phosphate (R07671, EC 2.7.1.194). Catalysed by ascorbate PTS system EIIB component: Thit_0262; ascorbate PTS system EIIC component: Thit_0263.
- L-Ribulose 5-phosphate <=> D-Xylulose 5-phosphate (R05850, EC 5.1.3.4). Catalysed by L-ribulose-5-phosphate 4-epimerase: Thit_1702.
- L-Serine <=> Pyruvate. L-Serine <=> Pyruvate + Ammonia (R00220, EC 4.3.1.17). Catalysed by L-serine dehydratase: Thit_0968, Thit_0969.
- Decaprenol phosphate + UDP-N-acetyl-D-glucosamine <=> GlcNAc-pyrophosphoryldecaprenol. UDP-N-acetyl-D-glucosamine + Decaprenol phosphate <=> UMP + GlcNAc-pyrophosphoryldecaprenol (R12075, EC 2.7.8.35). Catalysed by UDP-GlcNAc:undecaprenyl-phosphate/decaprenyl-phosphate GlcNAc-1-phosphate transferase: Thit_0132.
- GDP-4-dehydro-6-deoxy-D-mannose <=> GDP-4-amino-4,6-dideoxy-alpha-D-mannose. GDP-4-amino-4,6-dideoxy-alpha-D-mannose + 2-Oxoglutarate <=> GDP-4-dehydro-6-deoxy-D-mannose + L-Glutamate (R10460, EC 2.6.1.102). Catalysed by perosamine synthetase: Thit_0479.
- Sulfite <=> Hydrogen sulfide. Hydrogen sulfide + 3 NADP+ + 3 H2O <=> Sulfite + 3 NADPH + 3 H+ (R00858, EC 1.8.1.2). Catalysed by anaerobic sulfite reductase subunit C: Thit_0331; anaerobic sulfite reductase subunit A: Thit_0329; anaerobic sulfite reductase subunit B: Thit_0330.
- 1-Acyl-sn-glycerol 3-phosphate <=> Phosphatidate. Phosphatidate + CoA <=> 1-Acyl-sn-glycerol 3-phosphate + Acyl-CoA (R02241, EC 2.3.1.51). Catalysed by 1-acyl-sn-glycerol-3-phosphate acyltransferase: Thit_1146, Thit_1908.
- (S)-1-Pyrroline-5-carboxylate <=> L-Proline. L-Proline + NAD+ <=> (S)-1-Pyrroline-5-carboxylate + NADH + H+ (R01248, EC 1.5.1.2). Catalysed by pyrroline-5-carboxylate reductase: Thit_1156.

The pathway described above: Metabolic pathways - Thermoanaerobacter italicus
KEGG pathway tit01100
